bin21.fa_assembly.RAST.mdl (vicru93/Community-scale-metabolic-modelling-in-AD): Reactions with no subsystem
Organism: an organism or community that the file does not name
103 reactions and 207 genes.

1. FACOAL160(ISO), EC 6.2.1.3
   ATP + CoA + fa6 => PPi + AMP + fa6coa  (cytosol)
   Genes: bin21.fa_assembly.RAST.CDS.602_mRNA and bin21.fa_assembly.RAST.CDS.1391 and bin21.fa_assembly.RAST.CDS.1871 and bin21.fa_assembly.RAST.CDS.276 and bin21.fa_assembly.RAST.CDS.613_mRNA and bin21.fa_assembly.RAST.CDS.613 and bin21.fa_assembly.RAST.CDS.763 and bin21.fa_assembly.RAST.CDS.602 and bin21.fa_assembly.RAST.CDS.763_mRNA and bin21.fa_assembly.RAST.CDS.1871_mRNA and bin21.fa_assembly.RAST.CDS.1391_mRNA and bin21.fa_assembly.RAST.CDS.276_mRNA

2. isohexadecanoyl-1-acylglycerol-3-phosphate O-acyltransferase, EC 2.3.1.51
   fa6coa + 1-isohexadecanoyl-sn-glycerol 3-phosphate => CoA + H+ + 1,2-diisohexadecanoyl-sn-glycerol 3-phosphate  (cytosol)
   Genes: bin21.fa_assembly.RAST.CDS.212

3. isohexadecanoyl-phosphatidate cytidylyltransferase, EC 2.7.7.41
   CTP + 1,2-diisohexadecanoyl-sn-glycerol 3-phosphate => PPi + H+ + CDP-1,2-diisohexadecanoylglycerol  (cytosol)
   Genes: bin21.fa_assembly.RAST.CDS.167_mRNA and bin21.fa_assembly.RAST.CDS.167

4. isohexadecanoyl-CDPdiacylglycerol-serine O-phosphatidyltransferase, EC 2.7.8.8
   L-Serine + CDP-1,2-diisohexadecanoylglycerol => CMP + 2 H+ + Diisohexadecanoylphosphatidylserine  (cytosol)
   Genes: bin21.fa_assembly.RAST.CDS.538_mRNA and bin21.fa_assembly.RAST.CDS.538

5. isohexadecanoyl-phosphatidylserine decarboxylase, EC 4.1.1.65
   2 H+ + Diisohexadecanoylphosphatidylserine => CO2 + Diisohexadecanoylphosphatidylethanolamine  (cytosol)
   Genes: bin21.fa_assembly.RAST.CDS.539 and bin21.fa_assembly.RAST.CDS.539_mRNA

6. isohexadecanoyl-glycerol-3-phosphate O-acyltransferase, EC 2.3.1.15
   Glycerol-3-phosphate + fa6coa => CoA + 1-isohexadecanoyl-sn-glycerol 3-phosphate  (cytosol)
   Genes: bin21.fa_assembly.RAST.CDS.1129 and bin21.fa_assembly.RAST.CDS.1129_mRNA

7. [Acyl-carrier-protein] acetyltransferase
   CoA + Myristoyl-ACP <=> Myristoyl-CoA + ACP  (cytosol)
   Genes: bin21.fa_assembly.RAST.CDS.779 and bin21.fa_assembly.RAST.CDS.779_mRNA

8. myristoyl-glycerol-3-phosphate O-acyltransferase, EC 2.3.1.15
   Glycerol-3-phosphate + Myristoyl-CoA => CoA + 1-tetradecanoyl-sn-glycerol 3-phosphate  (cytosol)
   Genes: bin21.fa_assembly.RAST.CDS.1129 and bin21.fa_assembly.RAST.CDS.1129_mRNA

9. myristoyl-1-acylglycerol-3-phosphate O-acyltransferase, EC 2.3.1.51
   H+ + Myristoyl-CoA + 1-tetradecanoyl-sn-glycerol 3-phosphate => CoA + 1,2-ditetradecanoyl-sn-glycerol 3-phosphate  (cytosol)
   Genes: bin21.fa_assembly.RAST.CDS.212

10. stearyl-ACP:[acyl-carrier-protein] transferase, EC 2.3.1.3
   CoA + H+ + Octodecanoyl-ACP <=> strcoa + ACP  (cytosol)
   Genes: bin21.fa_assembly.RAST.CDS.249 and bin21.fa_assembly.RAST.CDS.249_mRNA

11. stearoyl-1-acylglycerol-3-phosphate O-acyltransferase, EC 2.3.1.51
   H+ + strcoa + 1-octadecanoyl-sn-glycerol 3-phosphate => CoA + 1,2-dioctadecanoyl-sn-glycerol 3-phosphate  (cytosol)
   Genes: bin21.fa_assembly.RAST.CDS.212

12. GramNegativeBiomass
   0.0121667 DNA + 0.544167 Protein + 0.191167 mRNA + 0.00160004 CoA + 0.00160004 ACP + 0.00160004 NAD + 0.00160004 NADP + 0.00160004 K+ + 0.00160004 Mg + 0.00160004 fe3 + 0.00160004 Ca2+ + 0.00160004 Cl- + 0.00160004 Co2+ + 0.00160004 Cu2+ + 0.00160004 FAD + 0.00160004 Fe2+ + 0.00160004 Mn2+ + 0.00160004 Sulfate + 0.00160004 Zn2+ + 0.00160004 Pyridoxal phosphate + 0.00160004 Riboflavin + 0.00160004 S-Adenosyl-L-methionine + 0.00160004 10-Formyltetrahydrofolate + 0.00160004 Tetrahydrofolate + 0.00160004 5-Methyltetrahydrofolate + 0.00160004 GSH + 0.00160004 Heme + 0.00160004 Siroheme + 0.00160004 Spermidine + 0.00160004 Putrescine + 0.00160004 TPP + 0.00160004 Ubiquinone-8 + 0.00160004 2-Demethylmenaquinone 8 + 0.00160004 Menaquinone 8 + 0.00160004 Calomide + 0.0248035 Stearoylcardiolipin (B. subtilis) + 0.0248035 Phosphatidylglycerol dioctadecanoyl + 0.0248035 phosphatidylethanolamine dioctadecanoyl + 0.0320793 Lauroyl-KDO2-lipid IV(A) + 0.0320793 Bactoprenyl diphosphate + 0.0320793 Peptidoglycan polymer (n subunits) + 40 ATP + 40 H2O => 0.00160004 apo-ACP + 39.9984 Phosphate + 0.00160004 Dimethylbenzimidazole + 0.00160004 Cobinamide + 0.0320793 Peptidoglycan polymer (n-1 subunits) + 40 ADP + 40 H+ + Biomass  (cytosol)

13. Peptidoglycan subunit synthesis
   Undecaprenyl-diphospho-N-acetylmuramoyl--N-acetylglucosamine-L-ala-D-glu-meso-2-6-diaminopimeloyl-D-ala-D-ala + Peptidoglycan polymer (n-1 subunits) => Bactoprenyl diphosphate + Peptidoglycan polymer (n subunits)  (cytosol)

14. 10-Formyltetrahydrofolate:L-glutamate ligase (ADP-forming), EC 6.3.2.17, 6.3.2.12
   ATP + L-Glutamate + 10-Formyltetrahydrofolate => ADP + Phosphate + H+ + 10-Formyl-THF-L-glutamate  (cytosol)
   Genes: bin21.fa_assembly.RAST.CDS.190

15. 6-methyl-trans-oct-2-enoyl-ACP:NAD+ oxidoreductase (A-specific), EC 1.3.1.0
   NADH + H+ + 6-methyl-trans-oct-2-enoyl-ACP => NAD + 6-methyl-octanoyl-ACP  (cytosol)
   Genes: bin21.fa_assembly.RAST.CDS.659_mRNA and bin21.fa_assembly.RAST.CDS.659

16. 5-methyl-3-hydroxy-hexanoyl-ACP hydro-lyase, EC 4.2.1.0
   5-methyl-3-hydroxy-hexanoyl-ACP <=> H2O + 5-methyl-trans-hex-2-enoyl-ACP  (cytosol)
   Genes: bin21.fa_assembly.RAST.CDS.1878

17. 5-methyl-trans-hex-2-enoyl-ACP:NAD+ oxidoreductase (A-specific), EC 1.3.1.0
   NADH + H+ + 5-methyl-trans-hex-2-enoyl-ACP => NAD + 5-methyl-hexanoyl-ACP  (cytosol)
   Genes: bin21.fa_assembly.RAST.CDS.659_mRNA and bin21.fa_assembly.RAST.CDS.659

18. 7-methyl-3-hydroxy-octanoyl-ACP hydro-lyase, EC 4.2.1.0
   7-methyl-3-hydroxy-octanoyl-ACP <=> H2O + 7-methyl-trans-oct-2-enoyl-ACP  (cytosol)
   Genes: bin21.fa_assembly.RAST.CDS.1878

19. 7-methyl-trans-oct-2-enoyl-ACP:NAD+ oxidoreductase (A-specific), EC 1.3.1.0
   NADH + H+ + 7-methyl-trans-oct-2-enoyl-ACP => NAD + 7-methyl-octanoyl-ACP  (cytosol)
   Genes: bin21.fa_assembly.RAST.CDS.659_mRNA and bin21.fa_assembly.RAST.CDS.659

20. 12-methyl-trans-tetra-dec-2-enoyl-ACP:NAD+ oxidoreductase (A-specific), EC 1.3.1.0
   NADH + H+ + 12-methyl-trans-tetra-dec-2-enoyl-ACP => NAD + 12-methyl-tetra-decanoyl-ACP  (cytosol)
   Genes: bin21.fa_assembly.RAST.CDS.659_mRNA and bin21.fa_assembly.RAST.CDS.659

21. NAD kinase (dTTP), EC 2.7.1.23
   NAD + TTP => NADP + H+ + dTDP  (cytosol)
   Genes: bin21.fa_assembly.RAST.CDS.351 and bin21.fa_assembly.RAST.CDS.351_mRNA

22. FACOAL150(anteiso), EC 6.2.1.3
   ATP + CoA + fa4 => PPi + AMP + fa4coa  (cytosol)
   Genes: bin21.fa_assembly.RAST.CDS.602_mRNA and bin21.fa_assembly.RAST.CDS.1391 and bin21.fa_assembly.RAST.CDS.1871 and bin21.fa_assembly.RAST.CDS.276 and bin21.fa_assembly.RAST.CDS.613_mRNA and bin21.fa_assembly.RAST.CDS.613 and bin21.fa_assembly.RAST.CDS.763 and bin21.fa_assembly.RAST.CDS.602 and bin21.fa_assembly.RAST.CDS.763_mRNA and bin21.fa_assembly.RAST.CDS.1871_mRNA and bin21.fa_assembly.RAST.CDS.1391_mRNA and bin21.fa_assembly.RAST.CDS.276_mRNA

23. anteisopentadecanoyl-glycerol-3-phosphate O-acyltransferase, EC 2.3.1.15
   Glycerol-3-phosphate + fa4coa => CoA + 1-anteisopentadecanoyl-sn-glycerol 3-phosphate  (cytosol)
   Genes: bin21.fa_assembly.RAST.CDS.1129 and bin21.fa_assembly.RAST.CDS.1129_mRNA

24. anteisopentadecanoyl-1-acylglycerol-3-phosphate O-acyltransferase, EC 2.3.1.51
   fa4coa + 1-anteisopentadecanoyl-sn-glycerol 3-phosphate => CoA + H+ + 1,2-dianteisopentadecanoyl-sn-glycerol 3-phosphate  (cytosol)
   Genes: bin21.fa_assembly.RAST.CDS.212

25. anteisopentadecanoyl-phosphatidate cytidylyltransferase, EC 2.7.7.41
   CTP + 1,2-dianteisopentadecanoyl-sn-glycerol 3-phosphate => PPi + H+ + CDP-1,2-dianteisopentadecanoylglycerol  (cytosol)
   Genes: bin21.fa_assembly.RAST.CDS.167_mRNA and bin21.fa_assembly.RAST.CDS.167

26. anteisopentadecanoyl-CDPdiacylglycerol-serine O-phosphatidyltransferase, EC 2.7.8.8
   L-Serine + CDP-1,2-dianteisopentadecanoylglycerol => CMP + 2 H+ + Dianteisopentadecanoylphosphatidylserine  (cytosol)
   Genes: bin21.fa_assembly.RAST.CDS.538_mRNA and bin21.fa_assembly.RAST.CDS.538

27. anteisopentadecanoyl-phosphatidylserine decarboxylase, EC 4.1.1.65
   2 H+ + Dianteisopentadecanoylphosphatidylserine => CO2 + Dianteisopentadecanoylphosphatidylethanolamine  (cytosol)
   Genes: bin21.fa_assembly.RAST.CDS.539 and bin21.fa_assembly.RAST.CDS.539_mRNA

28. 8-methyl-trans-dec-2-enoyl-ACP:NAD+ oxidoreductase (A-specific), EC 1.3.1.0
   NADH + H+ + 8-methyl-trans-dec-2-enoyl-ACP => NAD + 8-methyl-decanoyl-ACP  (cytosol)
   Genes: bin21.fa_assembly.RAST.CDS.659_mRNA and bin21.fa_assembly.RAST.CDS.659

29. 14-methyl-trans-pentadec-2-enoyl-ACP:NAD+ oxidoreductase (A-specific), EC 1.3.1.0
   NADH + H+ + 14-methyl-trans-pentadec-2-enoyl-ACP => NAD + 14-methyl-pentadecanoyl-ACP  (cytosol)
   Genes: bin21.fa_assembly.RAST.CDS.659_mRNA and bin21.fa_assembly.RAST.CDS.659

30. 13-methyl-trans-tetra-dec-2-enoyl-ACP:NAD+ oxidoreductase (A-specific), EC 1.3.1.0
   NADH + H+ + 13-methyl-trans-tetra-dec-2-enoyl-ACP => NAD + 13-methyl-tetra-decanoyl-ACP  (cytosol)
   Genes: bin21.fa_assembly.RAST.CDS.659_mRNA and bin21.fa_assembly.RAST.CDS.659

31. 10-methyl-trans-undec-2-enoyl-ACP:NAD+ oxidoreductase (A-specific), EC 1.3.1.0
   NADH + H+ + 10-methyl-trans-undec-2-enoyl-ACP => NAD + 10-methyl-undecanoyl-ACP  (cytosol)
   Genes: bin21.fa_assembly.RAST.CDS.659_mRNA and bin21.fa_assembly.RAST.CDS.659

32. 6-methyl-trans-hept-2-enoyl-ACP:NAD+ oxidoreductase (A-specific), EC 1.3.1.0
   NADH + H+ + 6-methyl-trans-hept-2-enoyl-ACP => NAD + 6-methyl-heptanoyl-ACP  (cytosol)
   Genes: bin21.fa_assembly.RAST.CDS.659_mRNA and bin21.fa_assembly.RAST.CDS.659

33. 11-methyl-3-hydroxy-dodecanoyl-ACP hydro-lyase, EC 4.2.1.0
   11-methyl-3-hydroxy-dodecanoyl-ACP <=> H2O + 11-methyl-trans-dodec-2-enoyl-ACP  (cytosol)
   Genes: bin21.fa_assembly.RAST.CDS.1878

34. 11-methyl-trans-dodec-2-enoyl-ACP:NAD+ oxidoreductase (A-specific), EC 1.3.1.0
   NADH + H+ + 11-methyl-trans-dodec-2-enoyl-ACP => NAD + 11-methyl-dodecanoyl-ACP  (cytosol)
   Genes: bin21.fa_assembly.RAST.CDS.659_mRNA and bin21.fa_assembly.RAST.CDS.659

35. 14-methyl-3-hydroxy-hexa-decanoyl-ACP hydro-lyase, EC 4.2.1.0
   14-methyl-3-hydroxy-hexa-decanoyl-ACP <=> H2O + 14-methyl-trans-hexa-dec-2-enoyl-ACP  (cytosol)
   Genes: bin21.fa_assembly.RAST.CDS.1878

36. 14-methyl-trans-hexa-dec-2-enoyl-ACP:NAD+ oxidoreductase (A-specific), EC 1.3.1.0
   NADH + H+ + 14-methyl-trans-hexa-dec-2-enoyl-ACP => NAD + 14-methyl-hexa-decanoyl-ACP  (cytosol)
   Genes: bin21.fa_assembly.RAST.CDS.659_mRNA and bin21.fa_assembly.RAST.CDS.659

37. 15-methyl-3-hydroxy-hexa-decanoyl-ACP hydro-lyase, EC 4.2.1.0
   15-methyl-3-hydroxy-hexa-decanoyl-ACP <=> H2O + 15-methyl-trans-hexa-dec-2-enoyl-ACP  (cytosol)
   Genes: bin21.fa_assembly.RAST.CDS.1878

38. 15-methyl-trans-hexa-dec-2-enoyl-ACP:NAD+ oxidoreductase (A-specific), EC 1.3.1.0
   NADH + H+ + 15-methyl-trans-hexa-dec-2-enoyl-ACP => NAD + 15-methyl-hexa-decanoyl-ACP  (cytosol)
   Genes: bin21.fa_assembly.RAST.CDS.659_mRNA and bin21.fa_assembly.RAST.CDS.659

39. Protein synthesis (B. subtilis)
   0.388589 L-Glutamate + 27.685 H2O + 35.595 ATP + 0.904338 Glycine + 0.759012 L-Alanine + 0.506271 L-Lysine + 0.356206 L-Aspartate + 0.437557 L-Arginine + 0.388589 L-Glutamine + 0.318295 L-Serine + 0.226677 L-Methionine + 0.0837204 L-Tryptophan + 0.274066 L-Phenylalanine + 0.21404 L-Tyrosine + 0.135058 L-Cysteine + 0.665814 L-Leucine + 0.140587 L-Histidine + 0.326983 L-Proline + 0.356206 L-Asparagine + 0.624744 L-Valine + 0.374372 L-Threonine + 0.428869 L-Isoleucine => Protein + 35.595 ADP + 35.595 Phosphate + 35.595 H+  (cytosol)
   Genes: bin21.fa_assembly.RAST.CDS.282_mRNA and bin21.fa_assembly.RAST.CDS.867 and bin21.fa_assembly.RAST.CDS.1122_mRNA and bin21.fa_assembly.RAST.CDS.283 and bin21.fa_assembly.RAST.CDS.1922 and bin21.fa_assembly.RAST.CDS.1570 and bin21.fa_assembly.RAST.CDS.281 and bin21.fa_assembly.RAST.CDS.1355_mRNA and bin21.fa_assembly.RAST.CDS.2230 and bin21.fa_assembly.RAST.CDS.1822_mRNA and bin21.fa_assembly.RAST.CDS.527_mRNA and bin21.fa_assembly.RAST.CDS.601 and bin21.fa_assembly.RAST.CDS.1796_mRNA and bin21.fa_assembly.RAST.CDS.488_mRNA and bin21.fa_assembly.RAST.CDS.1796 and bin21.fa_assembly.RAST.CDS.2183 and bin21.fa_assembly.RAST.CDS.1123_mRNA and bin21.fa_assembly.RAST.CDS.16_mRNA and bin21.fa_assembly.RAST.CDS.1121_mRNA and bin21.fa_assembly.RAST.CDS.806_mRNA and bin21.fa_assembly.RAST.CDS.2213 and bin21.fa_assembly.RAST.CDS.16 and bin21.fa_assembly.RAST.CDS.657 and bin21.fa_assembly.RAST.CDS.782 and bin21.fa_assembly.RAST.CDS.527 and bin21.fa_assembly.RAST.CDS.1572_mRNA and bin21.fa_assembly.RAST.CDS.2190 and bin21.fa_assembly.RAST.CDS.1569_mRNA and bin21.fa_assembly.RAST.CDS.279 and bin21.fa_assembly.RAST.CDS.1121 and bin21.fa_assembly.RAST.CDS.408_mRNA and bin21.fa_assembly.RAST.CDS.2209_mRNA and bin21.fa_assembly.RAST.CDS.1650_mRNA and bin21.fa_assembly.RAST.CDS.730_mRNA and bin21.fa_assembly.RAST.CDS.1648_mRNA and bin21.fa_assembly.RAST.CDS.1636 and bin21.fa_assembly.RAST.CDS.2169 and bin21.fa_assembly.RAST.CDS.894_mRNA and bin21.fa_assembly.RAST.CDS.806 and bin21.fa_assembly.RAST.CDS.729_mRNA and bin21.fa_assembly.RAST.CDS.1923_mRNA and bin21.fa_assembly.RAST.CDS.2208_mRNA and bin21.fa_assembly.RAST.CDS.8_mRNA and bin21.fa_assembly.RAST.CDS.488 and bin21.fa_assembly.RAST.CDS.2191 and bin21.fa_assembly.RAST.CDS.282 and bin21.fa_assembly.RAST.CDS.2116 and bin21.fa_assembly.RAST.CDS.8 and bin21.fa_assembly.RAST.CDS.867_mRNA and bin21.fa_assembly.RAST.CDS.729 and bin21.fa_assembly.RAST.CDS.865_mRNA and bin21.fa_assembly.RAST.CDS.1355 and bin21.fa_assembly.RAST.CDS.1648 and bin21.fa_assembly.RAST.CDS.1005 and bin21.fa_assembly.RAST.CDS.1675_mRNA and bin21.fa_assembly.RAST.CDS.1005_mRNA and bin21.fa_assembly.RAST.CDS.657_mRNA and bin21.fa_assembly.RAST.CDS.381_mRNA and bin21.fa_assembly.RAST.CDS.2230_mRNA and bin21.fa_assembly.RAST.CDS.1922_mRNA and bin21.fa_assembly.RAST.CDS.1123 and bin21.fa_assembly.RAST.CDS.2208 and bin21.fa_assembly.RAST.CDS.1636_mRNA and bin21.fa_assembly.RAST.CDS.1572 and bin21.fa_assembly.RAST.CDS.218 and bin21.fa_assembly.RAST.CDS.2183_mRNA and bin21.fa_assembly.RAST.CDS.2116_mRNA and bin21.fa_assembly.RAST.CDS.2211 and bin21.fa_assembly.RAST.CDS.1650 and bin21.fa_assembly.RAST.CDS.865 and bin21.fa_assembly.RAST.CDS.2209 and bin21.fa_assembly.RAST.CDS.866 and bin21.fa_assembly.RAST.CDS.7 and bin21.fa_assembly.RAST.CDS.1569 and bin21.fa_assembly.RAST.CDS.7_mRNA and bin21.fa_assembly.RAST.CDS.1285_mRNA and bin21.fa_assembly.RAST.CDS.280_mRNA and bin21.fa_assembly.RAST.CDS.283_mRNA and bin21.fa_assembly.RAST.CDS.1285 and bin21.fa_assembly.RAST.CDS.1887 and bin21.fa_assembly.RAST.CDS.1675 and bin21.fa_assembly.RAST.CDS.1981_mRNA and bin21.fa_assembly.RAST.CDS.1674 and bin21.fa_assembly.RAST.CDS.782_mRNA and bin21.fa_assembly.RAST.CDS.281_mRNA and bin21.fa_assembly.RAST.CDS.484 and bin21.fa_assembly.RAST.CDS.1923 and bin21.fa_assembly.RAST.CDS.601_mRNA and bin21.fa_assembly.RAST.CDS.1981 and bin21.fa_assembly.RAST.CDS.2211_mRNA and bin21.fa_assembly.RAST.CDS.484_mRNA and bin21.fa_assembly.RAST.CDS.280 and bin21.fa_assembly.RAST.CDS.279_mRNA and bin21.fa_assembly.RAST.CDS.408 and bin21.fa_assembly.RAST.CDS.1887_mRNA and bin21.fa_assembly.RAST.CDS.1122 and bin21.fa_assembly.RAST.CDS.2169_mRNA and bin21.fa_assembly.RAST.CDS.381 and bin21.fa_assembly.RAST.CDS.1822 and bin21.fa_assembly.RAST.CDS.894 and bin21.fa_assembly.RAST.CDS.730

40. FACOAL170(anteiso), EC 6.2.1.3
   ATP + CoA + fa12 => PPi + AMP + fa12coa  (cytosol)
   Genes: bin21.fa_assembly.RAST.CDS.602_mRNA and bin21.fa_assembly.RAST.CDS.1391 and bin21.fa_assembly.RAST.CDS.1871 and bin21.fa_assembly.RAST.CDS.276 and bin21.fa_assembly.RAST.CDS.613_mRNA and bin21.fa_assembly.RAST.CDS.613 and bin21.fa_assembly.RAST.CDS.763 and bin21.fa_assembly.RAST.CDS.602 and bin21.fa_assembly.RAST.CDS.763_mRNA and bin21.fa_assembly.RAST.CDS.1871_mRNA and bin21.fa_assembly.RAST.CDS.1391_mRNA and bin21.fa_assembly.RAST.CDS.276_mRNA

41. anteisoheptadecanoyl-1-acylglycerol-3-phosphate O-acyltransferase, EC 2.3.1.51
   fa12coa + 1-anteisoheptadecanoyl-sn-glycerol 3-phosphate => CoA + H+ + 1,2-dianteisoheptadecanoyl-sn-glycerol 3-phosphate  (cytosol)
   Genes: bin21.fa_assembly.RAST.CDS.212

42. anteisoheptadecanoyl-phosphatidate cytidylyltransferase, EC 2.7.7.41
   CTP + 1,2-dianteisoheptadecanoyl-sn-glycerol 3-phosphate => PPi + H+ + CDP-1,2-dianteisoheptadecanoylglycerol  (cytosol)
   Genes: bin21.fa_assembly.RAST.CDS.167_mRNA and bin21.fa_assembly.RAST.CDS.167

43. anteisoheptadecanoyl-CDPdiacylglycerol-serine O-phosphatidyltransferase, EC 2.7.8.8
   L-Serine + CDP-1,2-dianteisoheptadecanoylglycerol => CMP + 2 H+ + Dianteisoheptadecanoylphosphatidylserine  (cytosol)
   Genes: bin21.fa_assembly.RAST.CDS.538_mRNA and bin21.fa_assembly.RAST.CDS.538

44. anteisoheptadecanoyl-phosphatidylserine decarboxylase, EC 4.1.1.65
   2 H+ + Dianteisoheptadecanoylphosphatidylserine => CO2 + Dianteisoheptadecanoylphosphatidylethanolamine  (cytosol)
   Genes: bin21.fa_assembly.RAST.CDS.539 and bin21.fa_assembly.RAST.CDS.539_mRNA

45. anteisoheptadecanoyl-glycerol-3-phosphate O-acyltransferase, EC 2.3.1.15
   Glycerol-3-phosphate + fa12coa => CoA + 1-anteisoheptadecanoyl-sn-glycerol 3-phosphate  (cytosol)
   Genes: bin21.fa_assembly.RAST.CDS.1129 and bin21.fa_assembly.RAST.CDS.1129_mRNA

46. dTDP-6-deoxy-L-mannose:NADP+ 4-oxidoreductase, EC 1.1.1.133
   NADP + GDP-L-rhamnose <=> NADPH + H+ + GDP-4-oxo-L-rhamnose  (cytosol)
   Genes: bin21.fa_assembly.RAST.CDS.1443_mRNA and bin21.fa_assembly.RAST.CDS.1443

47. gamma-glutamyltranspeptidase family protein, EC 2.3.2.2
   L-Glutamate + H+ + L-3-Cyanoalanine => H2O + CO2 + gamma-Glutamyl-3-aminopropiononitrile  (cytosol)
   Genes: bin21.fa_assembly.RAST.CDS.1392

48. 10-methyl-3-hydroxy-dodecanoyl-ACP hydro-lyase, EC 4.2.1.0
   10-methyl-3-hydroxy-dodecanoyl-ACP <=> H2O + 10-methyl-trans-dodec-2-enoyl-ACP  (cytosol)
   Genes: bin21.fa_assembly.RAST.CDS.1878

49. 10-methyl-trans-dodec-2-enoyl-ACP:NAD+ oxidoreductase (A-specific), EC 1.3.1.0
   NADH + H+ + 10-methyl-trans-dodec-2-enoyl-ACP => NAD + 10-methyl-dodecanoyl-ACP  (cytosol)
   Genes: bin21.fa_assembly.RAST.CDS.659_mRNA and bin21.fa_assembly.RAST.CDS.659

50. 3-Oxooctodecanoyl-ACP:malonyl-[acyl-carrier-protein] C-acyltransferase (decarboxylating), EC 2.3.1.0
   hexadecanoyl-acp + Malonyl-acyl-carrierprotein- => CO2 + ACP + 3-Oxooctodecanoyl-ACP  (cytosol)
   Genes: bin21.fa_assembly.RAST.CDS.620 and bin21.fa_assembly.RAST.CDS.620_mRNA

51. 3-Hydroxyoctodecanoyl-ACP:NADP+ oxidoreductase, EC 1.1.1.0
   NADPH + H+ + 3-Oxooctodecanoyl-ACP <=> NADP + 3-Hydroxyoctodecanoyl-ACP  (cytosol)
   Genes: bin21.fa_assembly.RAST.CDS.1910

52. trans-Octodec-2-enoyl-ACP hydro-lyase, EC 4.2.1.0
   3-Hydroxyoctodecanoyl-ACP <=> H2O + trans-Octodec-2-enoyl-ACP  (cytosol)
   Genes: bin21.fa_assembly.RAST.CDS.1878

53. trans-Octodec-2-enoyl-ACP:NAD+ oxidoreductase (A-specific), EC 1.3.1.0
   NADH + H+ + trans-Octodec-2-enoyl-ACP => NAD + Octodecanoyl-ACP  (cytosol)
   Genes: bin21.fa_assembly.RAST.CDS.659_mRNA and bin21.fa_assembly.RAST.CDS.659

54. DNA synthesis
   0.516638 dATP + 0.516638 dGTP + 0.516638 dCTP + 0.516638 TTP => DNA + 2.06655 PPi  (cytosol)
   Genes: bin21.fa_assembly.RAST.CDS.1845 and bin21.fa_assembly.RAST.CDS.2217_mRNA and bin21.fa_assembly.RAST.CDS.372 and bin21.fa_assembly.RAST.CDS.832 and bin21.fa_assembly.RAST.CDS.832_mRNA and bin21.fa_assembly.RAST.CDS.902_mRNA and bin21.fa_assembly.RAST.CDS.890 and bin21.fa_assembly.RAST.CDS.1001 and bin21.fa_assembly.RAST.CDS.1845_mRNA and bin21.fa_assembly.RAST.CDS.1197_mRNA and bin21.fa_assembly.RAST.CDS.1001_mRNA and bin21.fa_assembly.RAST.CDS.984 and bin21.fa_assembly.RAST.CDS.372_mRNA and bin21.fa_assembly.RAST.CDS.902 and bin21.fa_assembly.RAST.CDS.1899_mRNA and bin21.fa_assembly.RAST.CDS.2217 and bin21.fa_assembly.RAST.CDS.1353 and bin21.fa_assembly.RAST.CDS.890_mRNA and bin21.fa_assembly.RAST.CDS.1127 and bin21.fa_assembly.RAST.CDS.1895_mRNA and bin21.fa_assembly.RAST.CDS.1197 and bin21.fa_assembly.RAST.CDS.1127_mRNA and bin21.fa_assembly.RAST.CDS.984_mRNA and bin21.fa_assembly.RAST.CDS.1972 and bin21.fa_assembly.RAST.CDS.1899 and bin21.fa_assembly.RAST.CDS.1972_mRNA and bin21.fa_assembly.RAST.CDS.1895 and bin21.fa_assembly.RAST.CDS.1353_mRNA

55. FACOAL140(ISO), EC 6.2.1.3
   ATP + CoA + fa1 => PPi + AMP + fa1coa  (cytosol)
   Genes: bin21.fa_assembly.RAST.CDS.602_mRNA and bin21.fa_assembly.RAST.CDS.1391 and bin21.fa_assembly.RAST.CDS.1871 and bin21.fa_assembly.RAST.CDS.276 and bin21.fa_assembly.RAST.CDS.613_mRNA and bin21.fa_assembly.RAST.CDS.613 and bin21.fa_assembly.RAST.CDS.763 and bin21.fa_assembly.RAST.CDS.602 and bin21.fa_assembly.RAST.CDS.763_mRNA and bin21.fa_assembly.RAST.CDS.1871_mRNA and bin21.fa_assembly.RAST.CDS.1391_mRNA and bin21.fa_assembly.RAST.CDS.276_mRNA

56. isotetradecanoyl-1-acylglycerol-3-phosphate O-acyltransferase, EC 2.3.1.51
   fa1coa + 1-isotetradecanoyl-sn-glycerol 3-phosphate => CoA + H+ + 1,2-diisotetradecanoyl-sn-glycerol 3-phosphate  (cytosol)
   Genes: bin21.fa_assembly.RAST.CDS.212

57. isotetradecanoyl-phosphatidate cytidylyltransferase, EC 2.7.7.41
   CTP + 1,2-diisotetradecanoyl-sn-glycerol 3-phosphate => PPi + H+ + CDP-1,2-diisotetradecanoylglycerol  (cytosol)
   Genes: bin21.fa_assembly.RAST.CDS.167_mRNA and bin21.fa_assembly.RAST.CDS.167

58. isotetradecanoyl-CDPdiacylglycerol-serine O-phosphatidyltransferase, EC 2.7.8.8
   L-Serine + CDP-1,2-diisotetradecanoylglycerol => CMP + 2 H+ + Diisotetradecanoylphosphatidylserine  (cytosol)
   Genes: bin21.fa_assembly.RAST.CDS.538_mRNA and bin21.fa_assembly.RAST.CDS.538

59. isotetradecanoyl-phosphatidylserine decarboxylase, EC 4.1.1.65
   2 H+ + Diisotetradecanoylphosphatidylserine => CO2 + Diisotetradecanoylphosphatidylethanolamine  (cytosol)
   Genes: bin21.fa_assembly.RAST.CDS.539 and bin21.fa_assembly.RAST.CDS.539_mRNA

60. isotetradecanoyl-glycerol-3-phosphate O-acyltransferase, EC 2.3.1.15
   Glycerol-3-phosphate + fa1coa => CoA + 1-isotetradecanoyl-sn-glycerol 3-phosphate  (cytosol)
   Genes: bin21.fa_assembly.RAST.CDS.1129 and bin21.fa_assembly.RAST.CDS.1129_mRNA

61. beta-glucosidase (methyl-alpha-D-glucoside), EC 3.2.1.21
   H2O + alpha-Methyl-D-glucoside <=> D-Glucose + Methanol  (cytosol)
   Genes: bin21.fa_assembly.RAST.CDS.1394_mRNA and bin21.fa_assembly.RAST.CDS.1397 and bin21.fa_assembly.RAST.CDS.1397_mRNA and bin21.fa_assembly.RAST.CDS.1480 and bin21.fa_assembly.RAST.CDS.61 and bin21.fa_assembly.RAST.CDS.1480_mRNA and bin21.fa_assembly.RAST.CDS.2022_mRNA and bin21.fa_assembly.RAST.CDS.2170_mRNA and bin21.fa_assembly.RAST.CDS.61_mRNA and bin21.fa_assembly.RAST.CDS.307_mRNA and bin21.fa_assembly.RAST.CDS.1394 and bin21.fa_assembly.RAST.CDS.2170 and bin21.fa_assembly.RAST.CDS.2022 and bin21.fa_assembly.RAST.CDS.307

62. beta-glucosidase, EC 3.2.1.21
   H2O + beta-Methylglucoside <=> D-Glucose + Methanol  (cytosol)
   Genes: bin21.fa_assembly.RAST.CDS.1394_mRNA and bin21.fa_assembly.RAST.CDS.1397 and bin21.fa_assembly.RAST.CDS.1397_mRNA and bin21.fa_assembly.RAST.CDS.1480 and bin21.fa_assembly.RAST.CDS.61 and bin21.fa_assembly.RAST.CDS.1480_mRNA and bin21.fa_assembly.RAST.CDS.2022_mRNA and bin21.fa_assembly.RAST.CDS.2170_mRNA and bin21.fa_assembly.RAST.CDS.61_mRNA and bin21.fa_assembly.RAST.CDS.307_mRNA and bin21.fa_assembly.RAST.CDS.1394 and bin21.fa_assembly.RAST.CDS.2170 and bin21.fa_assembly.RAST.CDS.2022 and bin21.fa_assembly.RAST.CDS.307

63. 9-methyl-trans-dec-2-enoyl-ACP:NAD+ oxidoreductase (A-specific), EC 1.3.1.0
   NADH + H+ + 9-methyl-trans-dec-2-enoyl-ACP => NAD + 9-methyl-decanoyl-ACP  (cytosol)
   Genes: bin21.fa_assembly.RAST.CDS.659_mRNA and bin21.fa_assembly.RAST.CDS.659

64. 4-methyl-trans-pent-2-enoyl-ACP:NAD+ oxidoreductase (A-specific), EC 1.3.1.0
   NADH + H+ + 4-methyl-trans-pent-2-enoyl-ACP => NAD + 4-methyl-pentanoyl-ACP  (cytosol)
   Genes: bin21.fa_assembly.RAST.CDS.659_mRNA and bin21.fa_assembly.RAST.CDS.659

65. 12-methyl-trans-tridec-2-enoyl-ACP:NAD+ oxidoreductase (A-specific), EC 1.3.1.0
   NADH + H+ + 12-methyl-trans-tridec-2-enoyl-ACP => NAD + 12-methyl-tridecanoyl-ACP  (cytosol)
   Genes: bin21.fa_assembly.RAST.CDS.659_mRNA and bin21.fa_assembly.RAST.CDS.659

66. glycerol-3-phosphate: acyl-coa acyltransferase (16:0), EC 2.3.1.15
   H+ + Glycerol-3-phosphate + Palmitoyl-CoA => CoA + 1-hexadecanoyl-sn-glycerol 3-phosphate  (cytosol)
   Genes: bin21.fa_assembly.RAST.CDS.1129 and bin21.fa_assembly.RAST.CDS.1129_mRNA

67. palmitoyl-1-acylglycerol-3-phosphate O-acyltransferase, EC 2.3.1.51
   Palmitoyl-CoA + 1-hexadecanoyl-sn-glycerol 3-phosphate => CoA + 1,2-dihexadecanoyl-sn-glycerol 3-phosphate  (cytosol)
   Genes: bin21.fa_assembly.RAST.CDS.212

68. FACOAL170(ISO), EC 6.2.1.3
   ATP + CoA + fa11 => PPi + AMP + fa11coa  (cytosol)
   Genes: bin21.fa_assembly.RAST.CDS.602_mRNA and bin21.fa_assembly.RAST.CDS.1391 and bin21.fa_assembly.RAST.CDS.1871 and bin21.fa_assembly.RAST.CDS.276 and bin21.fa_assembly.RAST.CDS.613_mRNA and bin21.fa_assembly.RAST.CDS.613 and bin21.fa_assembly.RAST.CDS.763 and bin21.fa_assembly.RAST.CDS.602 and bin21.fa_assembly.RAST.CDS.763_mRNA and bin21.fa_assembly.RAST.CDS.1871_mRNA and bin21.fa_assembly.RAST.CDS.1391_mRNA and bin21.fa_assembly.RAST.CDS.276_mRNA

69. isoheptadecanoyl-glycerol-3-phosphate O-acyltransferase, EC 2.3.1.15
   Glycerol-3-phosphate + fa11coa => CoA + 1-isoheptadecanoyl-sn-glycerol 3-phosphate  (cytosol)
   Genes: bin21.fa_assembly.RAST.CDS.1129 and bin21.fa_assembly.RAST.CDS.1129_mRNA

70. isoheptadecanoyl-1-acylglycerol-3-phosphate O-acyltransferase, EC 2.3.1.51
   fa11coa + 1-isoheptadecanoyl-sn-glycerol 3-phosphate => CoA + H+ + 1,2-diisoheptadecanoyl-sn-glycerol 3-phosphate  (cytosol)
   Genes: bin21.fa_assembly.RAST.CDS.212

71. isoheptadecanoyl-phosphatidate cytidylyltransferase, EC 2.7.7.41
   CTP + 1,2-diisoheptadecanoyl-sn-glycerol 3-phosphate => PPi + H+ + CDP-1,2-diisoheptadecanoylglycerol  (cytosol)
   Genes: bin21.fa_assembly.RAST.CDS.167_mRNA and bin21.fa_assembly.RAST.CDS.167

72. isoheptadecanoyl-CDPdiacylglycerol-serine O-phosphatidyltransferase, EC 2.7.8.8
   L-Serine + CDP-1,2-diisoheptadecanoylglycerol => CMP + 2 H+ + Diisoheptadecanoylphosphatidylserine  (cytosol)
   Genes: bin21.fa_assembly.RAST.CDS.538_mRNA and bin21.fa_assembly.RAST.CDS.538

73. isoheptadecanoyl-phosphatidylserine decarboxylase, EC 4.1.1.65
   2 H+ + Diisoheptadecanoylphosphatidylserine => CO2 + Diisoheptadecanoylphosphatidylethanolamine  (cytosol)
   Genes: bin21.fa_assembly.RAST.CDS.539 and bin21.fa_assembly.RAST.CDS.539_mRNA

74. 4-methyl-3-hydroxy-hexanoyl-ACP hydro-lyase, EC 4.2.1.0
   4-methyl-3-hydroxy-hexanoyl-ACP <=> H2O + 4-methyl-trans-hex-2-enoyl-ACP  (cytosol)
   Genes: bin21.fa_assembly.RAST.CDS.1878

75. 4-methyl-trans-hex-2-enoyl-ACP:NAD+ oxidoreductase (A-specific), EC 1.3.1.0
   NADH + H+ + 4-methyl-trans-hex-2-enoyl-ACP => NAD + 4-methyl-hexanoyl-ACP  (cytosol)
   Genes: bin21.fa_assembly.RAST.CDS.659_mRNA and bin21.fa_assembly.RAST.CDS.659

76. FACOAL150(ISO), EC 6.2.1.3
   ATP + CoA + fa3 => PPi + AMP + fa3coa  (cytosol)
   Genes: bin21.fa_assembly.RAST.CDS.602_mRNA and bin21.fa_assembly.RAST.CDS.1391 and bin21.fa_assembly.RAST.CDS.1871 and bin21.fa_assembly.RAST.CDS.276 and bin21.fa_assembly.RAST.CDS.613_mRNA and bin21.fa_assembly.RAST.CDS.613 and bin21.fa_assembly.RAST.CDS.763 and bin21.fa_assembly.RAST.CDS.602 and bin21.fa_assembly.RAST.CDS.763_mRNA and bin21.fa_assembly.RAST.CDS.1871_mRNA and bin21.fa_assembly.RAST.CDS.1391_mRNA and bin21.fa_assembly.RAST.CDS.276_mRNA

77. isopentadecanoyl-glycerol-3-phosphate O-acyltransferase, EC 2.3.1.15
   Glycerol-3-phosphate + fa3coa => CoA + 1-isopentadecanoyl-sn-glycerol 3-phosphate  (cytosol)
   Genes: bin21.fa_assembly.RAST.CDS.1129 and bin21.fa_assembly.RAST.CDS.1129_mRNA

78. isopentadecanoyl-1-acylglycerol-3-phosphate O-acyltransferase, EC 2.3.1.51
   fa3coa + 1-isopentadecanoyl-sn-glycerol 3-phosphate => CoA + H+ + 1,2-diisopentadecanoyl-sn-glycerol 3-phosphate  (cytosol)
   Genes: bin21.fa_assembly.RAST.CDS.212

79. isopentadecanoyl-phosphatidate cytidylyltransferase, EC 2.7.7.41
   CTP + 1,2-diisopentadecanoyl-sn-glycerol 3-phosphate => PPi + H+ + CDP-1,2-diisopentadecanoylglycerol  (cytosol)
   Genes: bin21.fa_assembly.RAST.CDS.167_mRNA and bin21.fa_assembly.RAST.CDS.167

80. isopentadecanoyl-CDPdiacylglycerol-serine O-phosphatidyltransferase, EC 2.7.8.8
   L-Serine + CDP-1,2-diisopentadecanoylglycerol => CMP + 2 H+ + Diisopentadecanoylphosphatidylserine  (cytosol)
   Genes: bin21.fa_assembly.RAST.CDS.538_mRNA and bin21.fa_assembly.RAST.CDS.538

81. isopentadecanoyl-phosphatidylserine decarboxylase, EC 4.1.1.65
   2 H+ + Diisopentadecanoylphosphatidylserine => CO2 + Diisopentadecanoylphosphatidylethanolamine  (cytosol)
   Genes: bin21.fa_assembly.RAST.CDS.539 and bin21.fa_assembly.RAST.CDS.539_mRNA

82. 8-methyl-trans-non-2-enoyl-ACP:NAD+ oxidoreductase (A-specific), EC 1.3.1.0
   NADH + H+ + 8-methyl-trans-non-2-enoyl-ACP => NAD + 8-methyl-nonanoyl-ACP  (cytosol)
   Genes: bin21.fa_assembly.RAST.CDS.659_mRNA and bin21.fa_assembly.RAST.CDS.659

83. 1,4-alpha-glucan-branching enzyme
   Phosphate + Glycogen <=> Glucose-1-phosphate + glycogen(n-1)  (cytosol)
   Genes: bin21.fa_assembly.RAST.CDS.91 and bin21.fa_assembly.RAST.CDS.91_mRNA

84. mRNA synthesis
   0.524496 ATP + 0.644609 GTP + 0.400378 CTP + 0.432409 UTP => mRNA + 2.00189 PPi  (cytosol)
   Genes: bin21.fa_assembly.RAST.CDS.555_mRNA and bin21.fa_assembly.RAST.CDS.555 and bin21.fa_assembly.RAST.CDS.544 and bin21.fa_assembly.RAST.CDS.1781_mRNA and bin21.fa_assembly.RAST.CDS.621 and bin21.fa_assembly.RAST.CDS.544_mRNA and bin21.fa_assembly.RAST.CDS.621_mRNA and bin21.fa_assembly.RAST.CDS.1781 and bin21.fa_assembly.RAST.CDS.1571_mRNA and bin21.fa_assembly.RAST.CDS.1571

85. Cystathionine L-homocysteine-lyase (deaminating), EC 4.4.1.8
   H2O + Cystathionine => NH3 + Pyruvate + Homocysteine  (cytosol)
   Genes: bin21.fa_assembly.RAST.CDS.1142_mRNA and bin21.fa_assembly.RAST.CDS.1142

86. UTP:pyruvate 2-O-phosphotransferase, EC 2.7.1.40
   Pyruvate + UTP => UDP + Phosphoenolpyruvate + H+  (cytosol)
   Genes: bin21.fa_assembly.RAST.CDS.1058_mRNA and bin21.fa_assembly.RAST.CDS.1058

87. CTP:pyruvate 2-O-phosphotransferase, EC 2.7.1.40
   Pyruvate + CTP => Phosphoenolpyruvate + H+ + CDP  (cytosol)
   Genes: bin21.fa_assembly.RAST.CDS.1058_mRNA and bin21.fa_assembly.RAST.CDS.1058

88. 4-(phosphonooxy)threonine:NAD oxidoreductase, EC 1.1.1.262
   NAD + 4-(Phosphonooxy)-threonine => NADH + CO2 + 3-Amino-2-oxopropyl phosphate  (cytosol)
   Genes: bin21.fa_assembly.RAST.CDS.123 and bin21.fa_assembly.RAST.CDS.123_mRNA

89. trans,trans,cis-geranylgeranyl-diphosphate:isopentenyl-diphosphategeranylgeranylcistransferase, EC 2.5.1.-, 2.5.1.31
   Isopentenyldiphosphate + trans,trans,cis-Geranylgeranyl diphosphate => PPi + H+ + ditrans,dicis-Pentaprenyl diphosphate  (cytosol)
   Genes: bin21.fa_assembly.RAST.CDS.67 and bin21.fa_assembly.RAST.CDS.67_mRNA

90. ditrans,dicis-pentaprenyl-diphosphate:isopentenyl-diphosphatepentaprenylcistransferase, EC 2.5.1.-, 2.5.1.31
   Isopentenyldiphosphate + ditrans,dicis-Pentaprenyl diphosphate => PPi + H+ + ditrans,tricis-Hexaprenyl diphosphate  (cytosol)
   Genes: bin21.fa_assembly.RAST.CDS.67 and bin21.fa_assembly.RAST.CDS.67_mRNA

91. ditrans,tricis-hexaprenyl-diphosphate:isopentenyl-diphosphatehexaprenylcistransferase, EC 2.5.1.-, 2.5.1.31
   Isopentenyldiphosphate + ditrans,tricis-Hexaprenyl diphosphate => PPi + H+ + ditrans,tetracis-Heptaprenyl diphosphate  (cytosol)
   Genes: bin21.fa_assembly.RAST.CDS.67 and bin21.fa_assembly.RAST.CDS.67_mRNA

92. ditrans,tetracis-heptaprenyl-diphosphate:isopentenyl-diphosphateheptaprenylcistransferase, EC 2.5.1.-, 2.5.1.31
   Isopentenyldiphosphate + ditrans,tetracis-Heptaprenyl diphosphate => PPi + H+ + ditrans,pentacis-Octaprenyl diphosphate  (cytosol)
   Genes: bin21.fa_assembly.RAST.CDS.67 and bin21.fa_assembly.RAST.CDS.67_mRNA

93. ditrans,pentacis-octaprenyl-diphosphate:isopentenyl-diphosphateoctaprenylcistransferase, EC 2.5.1.-, 2.5.1.31
   Isopentenyldiphosphate + ditrans,pentacis-Octaprenyl diphosphate => PPi + H+ + ditrans,hexacis-Nonaprenyl diphosphate  (cytosol)
   Genes: bin21.fa_assembly.RAST.CDS.67 and bin21.fa_assembly.RAST.CDS.67_mRNA

94. ditrans,hexacis-nonaprenyl-diphosphate:isopentenyl-diphosphatenonaprenylcistransferase, EC 2.5.1.-, 2.5.1.31
   Isopentenyldiphosphate + ditrans,hexacis-Nonaprenyl diphosphate => PPi + H+ + all trans Decaprenyl diphosphate  (cytosol)
   Genes: bin21.fa_assembly.RAST.CDS.67 and bin21.fa_assembly.RAST.CDS.67_mRNA

95. di-trans,poly-cis-decaprenyl-diphosphate:isopentenyl-diphosphate undecaprenylcistransferase, EC 2.5.1.-, 2.5.1.31
   Isopentenyldiphosphate + all trans Decaprenyl diphosphate => PPi + H+ + Bactoprenyl diphosphate  (cytosol)
   Genes: bin21.fa_assembly.RAST.CDS.67 and bin21.fa_assembly.RAST.CDS.67_mRNA

96. rxn04132
   H2O + 5-Hydroxyisourate => CO2 + H+ + (R)-Allantoin  (cytosol)

97. rxn04133
   H2O + 5-Hydroxyisourate => CO2 + H+ + Allantoin  (cytosol)

98. RXN-13329
   NH3 + Glyoxalate => H2O + Iminoglycine  (cytosol)

99. rxn12008, EC 2.5.1.-
   all-trans-Heptaprenyl diphosphate + Isopentenyldiphosphate => PPi + H+ + Farnesylfarnesylgeraniol  (cytosol)

100. stearoyl-cardiolipin synthase
   2 Phosphatidylglycerol dioctadecanoyl => Glycerol + Stearoylcardiolipin (B. subtilis)  (cytosol)

101. NCAIR synthetase and NCAIR mutase
   ATP + H2CO3 + AIR => ADP + Phosphate + H+ + 5'-Phosphoribosyl-4-carboxy-5-aminoimidazole  (cytosol)

102. 3-(indol-3-yl)pyruvate:ferredoxin oxidoreductase (decarboxylating,CoA-indole-acetylating), EC 1.2.7.8
   CoA + Indolepyruvate + Oxidizedferredoxin <=> CO2 + S-2-(Indol-3-yl)acetyl-CoA + Reducedferredoxin  (cytosol)
   Genes: bin21.fa_assembly.RAST.CDS.1580 and bin21.fa_assembly.RAST.CDS.1257 and bin21.fa_assembly.RAST.CDS.1581 and bin21.fa_assembly.RAST.CDS.1257_mRNA and bin21.fa_assembly.RAST.CDS.1580_mRNA and bin21.fa_assembly.RAST.CDS.1581_mRNA

103. hydrogen:ferredoxin oxidoreductase, EC 1.12.99.-, 1.12.7.2
   2 H+ + 2 Reducedferredoxin <=> 2 Oxidizedferredoxin + H2  (cytosol)
   Genes: bin21.fa_assembly.RAST.CDS.1888

Genes: bin21.fa_assembly.RAST.CDS.602_mRNA, bin21.fa_assembly.RAST.CDS.1391, bin21.fa_assembly.RAST.CDS.1871, bin21.fa_assembly.RAST.CDS.276, bin21.fa_assembly.RAST.CDS.613_mRNA, bin21.fa_assembly.RAST.CDS.613, bin21.fa_assembly.RAST.CDS.763, bin21.fa_assembly.RAST.CDS.602, bin21.fa_assembly.RAST.CDS.763_mRNA, bin21.fa_assembly.RAST.CDS.1871_mRNA, bin21.fa_assembly.RAST.CDS.1391_mRNA, bin21.fa_assembly.RAST.CDS.276_mRNA, bin21.fa_assembly.RAST.CDS.659_mRNA, bin21.fa_assembly.RAST.CDS.659, bin21.fa_assembly.RAST.CDS.779, bin21.fa_assembly.RAST.CDS.779_mRNA, bin21.fa_assembly.RAST.CDS.538_mRNA, bin21.fa_assembly.RAST.CDS.538, bin21.fa_assembly.RAST.CDS.190, bin21.fa_assembly.RAST.CDS.1129, bin21.fa_assembly.RAST.CDS.1129_mRNA, bin21.fa_assembly.RAST.CDS.167_mRNA, bin21.fa_assembly.RAST.CDS.167, bin21.fa_assembly.RAST.CDS.249, bin21.fa_assembly.RAST.CDS.249_mRNA, bin21.fa_assembly.RAST.CDS.212, bin21.fa_assembly.RAST.CDS.1878, bin21.fa_assembly.RAST.CDS.1058_mRNA, bin21.fa_assembly.RAST.CDS.1058, bin21.fa_assembly.RAST.CDS.351, bin21.fa_assembly.RAST.CDS.351_mRNA, bin21.fa_assembly.RAST.CDS.1910, bin21.fa_assembly.RAST.CDS.67, bin21.fa_assembly.RAST.CDS.67_mRNA, bin21.fa_assembly.RAST.CDS.539, bin21.fa_assembly.RAST.CDS.539_mRNA, bin21.fa_assembly.RAST.CDS.282_mRNA, bin21.fa_assembly.RAST.CDS.867, bin21.fa_assembly.RAST.CDS.1122_mRNA, bin21.fa_assembly.RAST.CDS.283, bin21.fa_assembly.RAST.CDS.1922, bin21.fa_assembly.RAST.CDS.1570, bin21.fa_assembly.RAST.CDS.281, bin21.fa_assembly.RAST.CDS.1355_mRNA, bin21.fa_assembly.RAST.CDS.2230, bin21.fa_assembly.RAST.CDS.1822_mRNA, bin21.fa_assembly.RAST.CDS.527_mRNA, bin21.fa_assembly.RAST.CDS.601, bin21.fa_assembly.RAST.CDS.1796_mRNA, bin21.fa_assembly.RAST.CDS.488_mRNA, bin21.fa_assembly.RAST.CDS.1796, bin21.fa_assembly.RAST.CDS.2183, bin21.fa_assembly.RAST.CDS.1123_mRNA, bin21.fa_assembly.RAST.CDS.16_mRNA, bin21.fa_assembly.RAST.CDS.1121_mRNA, bin21.fa_assembly.RAST.CDS.806_mRNA, bin21.fa_assembly.RAST.CDS.2213, bin21.fa_assembly.RAST.CDS.16, bin21.fa_assembly.RAST.CDS.657, bin21.fa_assembly.RAST.CDS.782, bin21.fa_assembly.RAST.CDS.527, bin21.fa_assembly.RAST.CDS.1572_mRNA, bin21.fa_assembly.RAST.CDS.2190, bin21.fa_assembly.RAST.CDS.1569_mRNA, bin21.fa_assembly.RAST.CDS.279, bin21.fa_assembly.RAST.CDS.1121, bin21.fa_assembly.RAST.CDS.408_mRNA, bin21.fa_assembly.RAST.CDS.2209_mRNA, bin21.fa_assembly.RAST.CDS.1650_mRNA, bin21.fa_assembly.RAST.CDS.730_mRNA, bin21.fa_assembly.RAST.CDS.1648_mRNA, bin21.fa_assembly.RAST.CDS.1636, bin21.fa_assembly.RAST.CDS.2169, bin21.fa_assembly.RAST.CDS.894_mRNA, bin21.fa_assembly.RAST.CDS.806, bin21.fa_assembly.RAST.CDS.729_mRNA, bin21.fa_assembly.RAST.CDS.1923_mRNA, bin21.fa_assembly.RAST.CDS.2208_mRNA, bin21.fa_assembly.RAST.CDS.8_mRNA, bin21.fa_assembly.RAST.CDS.488, bin21.fa_assembly.RAST.CDS.2191, bin21.fa_assembly.RAST.CDS.282, bin21.fa_assembly.RAST.CDS.2116, bin21.fa_assembly.RAST.CDS.8, bin21.fa_assembly.RAST.CDS.867_mRNA, bin21.fa_assembly.RAST.CDS.729, bin21.fa_assembly.RAST.CDS.865_mRNA, bin21.fa_assembly.RAST.CDS.1355, bin21.fa_assembly.RAST.CDS.1648, bin21.fa_assembly.RAST.CDS.1005, bin21.fa_assembly.RAST.CDS.1675_mRNA, bin21.fa_assembly.RAST.CDS.1005_mRNA, bin21.fa_assembly.RAST.CDS.657_mRNA, bin21.fa_assembly.RAST.CDS.381_mRNA, bin21.fa_assembly.RAST.CDS.2230_mRNA, bin21.fa_assembly.RAST.CDS.1922_mRNA, bin21.fa_assembly.RAST.CDS.1123, bin21.fa_assembly.RAST.CDS.2208, bin21.fa_assembly.RAST.CDS.1636_mRNA, bin21.fa_assembly.RAST.CDS.1572, bin21.fa_assembly.RAST.CDS.218, bin21.fa_assembly.RAST.CDS.2183_mRNA, bin21.fa_assembly.RAST.CDS.2116_mRNA, bin21.fa_assembly.RAST.CDS.2211, bin21.fa_assembly.RAST.CDS.1650, bin21.fa_assembly.RAST.CDS.865, bin21.fa_assembly.RAST.CDS.2209, bin21.fa_assembly.RAST.CDS.866, bin21.fa_assembly.RAST.CDS.7, bin21.fa_assembly.RAST.CDS.1569, bin21.fa_assembly.RAST.CDS.7_mRNA, bin21.fa_assembly.RAST.CDS.1285_mRNA, bin21.fa_assembly.RAST.CDS.280_mRNA, bin21.fa_assembly.RAST.CDS.283_mRNA, bin21.fa_assembly.RAST.CDS.1285, bin21.fa_assembly.RAST.CDS.1887, bin21.fa_assembly.RAST.CDS.1675, bin21.fa_assembly.RAST.CDS.1981_mRNA, bin21.fa_assembly.RAST.CDS.1674, bin21.fa_assembly.RAST.CDS.782_mRNA, bin21.fa_assembly.RAST.CDS.281_mRNA, bin21.fa_assembly.RAST.CDS.484, bin21.fa_assembly.RAST.CDS.1923, bin21.fa_assembly.RAST.CDS.601_mRNA, bin21.fa_assembly.RAST.CDS.1981, bin21.fa_assembly.RAST.CDS.2211_mRNA, bin21.fa_assembly.RAST.CDS.484_mRNA, bin21.fa_assembly.RAST.CDS.280, bin21.fa_assembly.RAST.CDS.279_mRNA, bin21.fa_assembly.RAST.CDS.408, bin21.fa_assembly.RAST.CDS.1887_mRNA, bin21.fa_assembly.RAST.CDS.1122, bin21.fa_assembly.RAST.CDS.2169_mRNA, bin21.fa_assembly.RAST.CDS.381, bin21.fa_assembly.RAST.CDS.1822, bin21.fa_assembly.RAST.CDS.894, bin21.fa_assembly.RAST.CDS.730, bin21.fa_assembly.RAST.CDS.1443_mRNA, bin21.fa_assembly.RAST.CDS.1443, bin21.fa_assembly.RAST.CDS.1392, bin21.fa_assembly.RAST.CDS.620, bin21.fa_assembly.RAST.CDS.620_mRNA, bin21.fa_assembly.RAST.CDS.1845, bin21.fa_assembly.RAST.CDS.2217_mRNA, bin21.fa_assembly.RAST.CDS.372, bin21.fa_assembly.RAST.CDS.832, bin21.fa_assembly.RAST.CDS.832_mRNA, bin21.fa_assembly.RAST.CDS.902_mRNA, bin21.fa_assembly.RAST.CDS.890, bin21.fa_assembly.RAST.CDS.1001, bin21.fa_assembly.RAST.CDS.1845_mRNA, bin21.fa_assembly.RAST.CDS.1197_mRNA, bin21.fa_assembly.RAST.CDS.1001_mRNA, bin21.fa_assembly.RAST.CDS.984, bin21.fa_assembly.RAST.CDS.372_mRNA, bin21.fa_assembly.RAST.CDS.902, bin21.fa_assembly.RAST.CDS.1899_mRNA, bin21.fa_assembly.RAST.CDS.2217, bin21.fa_assembly.RAST.CDS.1353, bin21.fa_assembly.RAST.CDS.890_mRNA, bin21.fa_assembly.RAST.CDS.1127, bin21.fa_assembly.RAST.CDS.1895_mRNA, bin21.fa_assembly.RAST.CDS.1197, bin21.fa_assembly.RAST.CDS.1127_mRNA, bin21.fa_assembly.RAST.CDS.984_mRNA, bin21.fa_assembly.RAST.CDS.1972, bin21.fa_assembly.RAST.CDS.1899, bin21.fa_assembly.RAST.CDS.1972_mRNA, bin21.fa_assembly.RAST.CDS.1895, bin21.fa_assembly.RAST.CDS.1353_mRNA, bin21.fa_assembly.RAST.CDS.1394_mRNA, bin21.fa_assembly.RAST.CDS.1397, bin21.fa_assembly.RAST.CDS.1397_mRNA, bin21.fa_assembly.RAST.CDS.1480, bin21.fa_assembly.RAST.CDS.61, bin21.fa_assembly.RAST.CDS.1480_mRNA, bin21.fa_assembly.RAST.CDS.2022_mRNA, bin21.fa_assembly.RAST.CDS.2170_mRNA, bin21.fa_assembly.RAST.CDS.61_mRNA, bin21.fa_assembly.RAST.CDS.307_mRNA, bin21.fa_assembly.RAST.CDS.1394, bin21.fa_assembly.RAST.CDS.2170, bin21.fa_assembly.RAST.CDS.2022, bin21.fa_assembly.RAST.CDS.307, bin21.fa_assembly.RAST.CDS.1580, bin21.fa_assembly.RAST.CDS.1257, bin21.fa_assembly.RAST.CDS.1581, bin21.fa_assembly.RAST.CDS.1257_mRNA, bin21.fa_assembly.RAST.CDS.1580_mRNA, bin21.fa_assembly.RAST.CDS.1581_mRNA, bin21.fa_assembly.RAST.CDS.91, bin21.fa_assembly.RAST.CDS.91_mRNA, bin21.fa_assembly.RAST.CDS.555_mRNA, bin21.fa_assembly.RAST.CDS.555, bin21.fa_assembly.RAST.CDS.544, bin21.fa_assembly.RAST.CDS.1781_mRNA, bin21.fa_assembly.RAST.CDS.621, bin21.fa_assembly.RAST.CDS.544_mRNA, bin21.fa_assembly.RAST.CDS.621_mRNA, bin21.fa_assembly.RAST.CDS.1781, bin21.fa_assembly.RAST.CDS.1571_mRNA, bin21.fa_assembly.RAST.CDS.1571, bin21.fa_assembly.RAST.CDS.1142_mRNA, bin21.fa_assembly.RAST.CDS.1142, bin21.fa_assembly.RAST.CDS.123, bin21.fa_assembly.RAST.CDS.123_mRNA, bin21.fa_assembly.RAST.CDS.1888